Benzoate degradation - Klebsiella pneumoniae subsp. pneumoniae KPNIH32
KEGG pathway kpg00362
Organism: Klebsiella pneumoniae subsp. pneumoniae KPNIH32 (Prokaryotes > Bacteria > Enterobacteria > Klebsiella)
Genes are placed on KEGG's reference pathway by orthology. The organism may not use every step.
Class: Metabolism > Xenobiotics biodegradation and metabolism

Catechol ortho-cleavage, catechol => 3-oxoadipate (module M00568, complete in this genome):
Step 1: Catechol => cis,cis-Muconate. Catechol + Oxygen <=> cis,cis-Muconate (R00817, EC 1.13.11.1). Catalysed by catechol 1,2-dioxygenase: KPNIH32_14420.
Step 2: cis,cis-Muconate <=> (S)-5-Oxo-2,5-dihydrofuran-2-acetate (R06989, EC 5.5.1.1). Catalysed by muconate cycloisomerase: KPNIH32_14430.
Step 3: (S)-5-Oxo-2,5-dihydrofuran-2-acetate <=> 2-Oxo-2,3-dihydrofuran-5-acetate (R06990, EC 5.3.3.4). Catalysed by muconolactone D-isomerase: KPNIH32_14425.
Step 4: 2-Oxo-2,3-dihydrofuran-5-acetate => 3-Oxoadipate. 2-Oxo-2,3-dihydrofuran-5-acetate + H2O <=> 3-Oxoadipate (R02991, EC 3.1.1.24). Catalysed by 3-oxoadipate enol-lactonase: KPNIH32_12550.

Further reactions:
Cyclohexane-1-carboxylate => trans-4-Hydroxycyclohexanecarboxylate. Cyclohexane-1-carboxylate + 2 Reduced ferredoxin + Oxygen + 2 H+ <=> trans-4-Hydroxycyclohexanecarboxylate + 2 Oxidized ferredoxin + H2O (R13327, EC 1.14.15.40). Catalysed by 3-phenylpropionate/trans-cinnamate dioxygenase ferredoxin reductase component: KPNIH32_23180; ferredoxin, 2Fe-2S: KPNIH32_20450.
2-Hydroxy-2,4-pentadienoate => 4-Hydroxy-2-oxopentanoate. 2-Hydroxy-2,4-pentadienoate + H2O <=> 4-Hydroxy-2-oxopentanoate (R02601, EC 4.2.1.80). Catalysed by 2-keto-4-pentenoate hydratase: KPNIH32_15685.
4-Hydroxy-2-oxopentanoate => Acetaldehyde + Pyruvate. Acetaldehyde + Pyruvate <=> 4-Hydroxy-2-oxopentanoate (R00750, EC 4.1.3.39). Catalysed by 4-hydroxy 2-oxovalerate aldolase: KPNIH32_15675.
Acetaldehyde <=> Acetyl-CoA. Acetaldehyde + CoA + NAD+ <=> Acetyl-CoA + NADH + H+ (R00228, EC 1.2.1.10). Catalysed by acetaldehyde dehydrogenase: KPNIH32_15680.
2-Hydroxymuconate <=> gamma-Oxalocrotonate (R03966, EC 5.3.2.6). Catalysed by 4-oxalocrotonate tautomerase: KPNIH32_14520.
3-Oxoadipate => 3-Oxoadipyl-CoA. Succinyl-CoA + 3-Oxoadipate <=> Succinate + 3-Oxoadipyl-CoA (R02990, EC 2.8.3.6). Catalysed by 3-oxoadipate CoA-transferase, alpha subunit: KPNIH32_12530; 3-oxoadipate CoA-transferase, beta subunit: KPNIH32_12535.
3-Oxoadipyl-CoA => Succinyl-CoA + Acetyl-CoA. Succinyl-CoA + Acetyl-CoA <=> CoA + 3-Oxoadipyl-CoA (R00829, EC 2.3.1.16, 2.3.1.174). Catalysed by acetyl-CoA acyltransferase: fadA (KPNIH32_01010), fadI (KPNIH32_19485); 3-oxoadipyl-CoA thiolase: KPNIH32_12540.
3,4-Dihydroxybenzoate => 3-Carboxy-cis,cis-muconate. 3,4-Dihydroxybenzoate + Oxygen <=> 3-Carboxy-cis,cis-muconate (R01631, EC 1.13.11.3). Catalysed by protocatechuate 3,4-dioxygenase, alpha subunit: KPNIH32_14820; protocatechuate 3,4-dioxygenase, beta subunit: KPNIH32_14815.
3-Carboxy-cis,cis-muconate => 2-Carboxy-2,5-dihydro-5-oxofuran-2-acetate. 2-Carboxy-2,5-dihydro-5-oxofuran-2-acetate <=> 3-Carboxy-cis,cis-muconate (R03307, EC 5.5.1.2). Catalysed by 3-carboxy-cis,cis-muconate cycloisomerase: KPNIH32_12545.
2-Carboxy-2,5-dihydro-5-oxofuran-2-acetate <=> 2-Oxo-2,3-dihydrofuran-5-acetate. 2-Carboxy-2,5-dihydro-5-oxofuran-2-acetate <=> 2-Oxo-2,3-dihydrofuran-5-acetate + CO2 (R03470, EC 4.1.1.44). Catalysed by 4-carboxymuconolactone decarboxylase: KPNIH32_00470, KPNIH32_12555, KPNIH32_13165, KPNIH32_22905.
Parapyruvate => Pyruvate. Parapyruvate <=> 2 Pyruvate (R00008, EC 4.1.3.17). Catalysed by 4-hydroxy-4-methyl-2-oxoglutarate aldolase: KPNIH32_27165.
4-Hydroxybenzoate <=> 3,4-Dihydroxybenzoate. 4-Hydroxybenzoate + Oxygen + NADPH + H+ <=> 3,4-Dihydroxybenzoate + NADP+ + H2O (R01298, EC 1.14.13.2). Catalysed by p-hydroxybenzoate 3-monooxygenase: KPNIH32_03600.
3-Hydroxypimeloyl-CoA => 3-Oxopimeloyl-CoA. 3-Hydroxypimeloyl-CoA + NAD+ <=> 3-Oxopimeloyl-CoA + NADH + H+ (R05305, EC 1.1.1.35). Catalysed by 3-hydroxyacyl-CoA dehydrogenase / enoyl-CoA hydratase / 3-hydroxybutyryl-CoA epimerase: fadJ (KPNIH32_19480); 3-hydroxyacyl-CoA dehydrogenase / enoyl-CoA hydratase / 3-hydroxybutyryl-CoA epimerase / enoyl-CoA isomerase: fadB (KPNIH32_01015).
3-Oxopimeloyl-CoA => Glutaryl-CoA. 3-Oxopimeloyl-CoA + CoA <=> Glutaryl-CoA + Acetyl-CoA (R05586, EC 2.3.1.16). Catalysed by acetyl-CoA acyltransferase: fadA, fadI.
Crotonoyl-CoA => (S)-3-Hydroxybutanoyl-CoA. (S)-3-Hydroxybutanoyl-CoA <=> Crotonoyl-CoA + H2O (R03026, EC 4.2.1.17). Catalysed by enoyl-CoA hydratase: KPNIH32_12180; 3-hydroxyacyl-CoA dehydrogenase / enoyl-CoA hydratase / 3-hydroxybutyryl-CoA epimerase: fadJ; 3-hydroxyacyl-CoA dehydrogenase / enoyl-CoA hydratase / 3-hydroxybutyryl-CoA epimerase / enoyl-CoA isomerase: fadB.
(S)-3-Hydroxybutanoyl-CoA => Acetoacetyl-CoA. (S)-3-Hydroxybutanoyl-CoA + NADP+ <=> Acetoacetyl-CoA + NADPH + H+ (R01976, EC 1.1.1.157). Catalysed by 3-hydroxybutyryl-CoA dehydrogenase: KPNIH32_12190, KPNIH32_15350.
Acetoacetyl-CoA => Acetyl-CoA. 2 Acetyl-CoA <=> CoA + Acetoacetyl-CoA (R00238, EC 2.3.1.16, 2.3.1.9). Catalysed by acetyl-CoA C-acetyltransferase: KPNIH32_13430, KPNIH32_15345, KPNIH32_22665; acetyl-CoA acyltransferase: fadA, fadI.
Glutaconyl-1-CoA => Crotonoyl-CoA. Glutaconyl-1-CoA <=> Crotonoyl-CoA + CO2 (R03028, EC 1.3.8.6, 7.2.4.5). Catalysed by carboxybiotin decarboxylase: KPNIH32_03970.
(1E)-4-Oxobut-1-ene-1,2,4-tricarboxylate => 4-Carboxy-4-hydroxy-2-oxoadipate. 4-Carboxy-4-hydroxy-2-oxoadipate <=> (1E)-4-Oxobut-1-ene-1,2,4-tricarboxylate + H2O (R04478, EC 4.2.1.83). Catalysed by 4-oxalomesaconate hydratase: KPNIH32_27170.
4-Carboxy-4-hydroxy-2-oxoadipate <=> Oxaloacetate + Pyruvate (R00350, EC 4.1.3.17). Catalysed by 4-hydroxy-4-methyl-2-oxoglutarate aldolase: KPNIH32_27165.
(1E)-4-Oxobut-1-ene-1,2,4-tricarboxylate <=> (1E,3E)-4-Hydroxybuta-1,3-diene-1,2,4-tricarboxylate (R07839, EC 5.3.2.8). Catalysed by 4-oxalomesaconate tautomerase: KPNIH32_27160.
Benzoate => (1R,6S)-1,6-Dihydroxycyclohexa-2,4-diene-1-carboxylate. Benzoate + NADH + H+ + Oxygen <=> (1R,6S)-1,6-Dihydroxycyclohexa-2,4-diene-1-carboxylate + NAD+ (R05621, EC 1.14.12.10). Catalysed by benzoate/toluate 1,2-dioxygenase subunit alpha: KPNIH32_14415; benzoate/toluate 1,2-dioxygenase subunit beta: KPNIH32_14410; benzoate/toluate 1,2-dioxygenase reductase component: KPNIH32_14405.
(1R,6S)-1,6-Dihydroxycyclohexa-2,4-diene-1-carboxylate => Catechol. (1R,6S)-1,6-Dihydroxycyclohexa-2,4-diene-1-carboxylate + NAD+ <=> Catechol + NADH + CO2 + H+ (R00813, EC 1.3.1.25). Catalysed by dihydroxycyclohexadiene carboxylate dehydrogenase: benD (KPNIH32_14400).
Benzoate => (1R,6S)-1,6-Dihydroxycyclohexa-2,4-diene-1-carboxylate. Benzoate + NADPH + H+ + Oxygen <=> (1R,6S)-1,6-Dihydroxycyclohexa-2,4-diene-1-carboxylate + NADP+ (R05622, EC 1.14.12.10). Catalysed by benzoate/toluate 1,2-dioxygenase subunit alpha: KPNIH32_14415; benzoate/toluate 1,2-dioxygenase subunit beta: KPNIH32_14410; benzoate/toluate 1,2-dioxygenase reductase component: KPNIH32_14405.
2,6-Dihydroxybenzoate => Resorcinol. 2,6-Dihydroxybenzoate <=> Resorcinol + CO2 (R11353, EC 4.1.1.103). Catalysed by gamma-resorcylate decarboxylase: KPNIH32_00680.

Compounds on the reference map, across all species:
Pyruvate; Acetyl-CoA; Oxaloacetate; Acetaldehyde; Catechol; Succinyl-CoA; Phenol; 4-Hydroxybenzoate; Benzoate; 2,3-Dihydroxybenzoate; 3,4-Dihydroxybenzoate; Acetoacetyl-CoA; Benzoyl-CoA; Glutaryl-CoA; Hydroquinone; 3-Hydroxybenzoate; 2-Hydroxy-2,4-pentadienoate; 2,5-Dihydroxybenzoate; 2-Hydroxymuconate semialdehyde; 3-Oxoadipate; Crotonoyl-CoA; Pimeloyl-CoA; (S)-3-Hydroxybutanoyl-CoA; 3-Carboxy-cis,cis-muconate; 2-Carboxy-2,5-dihydro-5-oxofuran-2-acetate; Benzene; Resorcinol; 2-Maleylacetate; 3-Oxoadipyl-CoA; Glutaconyl-1-CoA; cis,cis-Muconate; 2-Hydroxymuconate; 4-Methoxybenzoate; Benzene-1,2,4-triol; 4-Hydroxybenzoyl-CoA; gamma-Oxalocrotonate; 2-Oxo-2,3-dihydrofuran-5-acetate; 4-Hydroxy-2-oxopentanoate; 2-Pyrone-4,6-dicarboxylate; 3-Hydroxy-cis,cis-muconate; 4-Oxocyclohexanecarboxylate; cis-1,2-Dihydrobenzene-1,2-diol; 4-Carboxy-4-hydroxy-2-oxoadipate; (1E,3E)-4-Hydroxybuta-1,3-diene-1,2,4-tricarboxylate; trans-4-Hydroxycyclohexanecarboxylate; (1E)-4-Oxobut-1-ene-1,2,4-tricarboxylate; 3-Carboxy-2-hydroxymuconate semialdehyde; 4-Carboxy-2-hydroxymuconate semialdehyde; 3-Carboxy-2,5-dihydro-5-oxofuran-2-acetate; 2-Hydroxy-2-hydropyrone-4,6-dicarboxylate; Parapyruvate; 4-Methylene-2-oxoglutarate; (1R,6S)-1,6-Dihydroxycyclohexa-2,4-diene-1-carboxylate; Cyclohexa-1,5-diene-1-carbonyl-CoA; 2-Aminobenzenesulfonate; 3-Sulfocatechol; 3-Hydroxypimeloyl-CoA; 3-Oxopimeloyl-CoA; 6-Carboxyhex-2-enoyl-CoA; 6-Hydroxycyclohex-1-ene-1-carbonyl-CoA; Cyclohexa-2,5-diene-1-carbonyl-CoA; Cyclohexa-1,4-diene-1-carbonyl-CoA; Cyclohex-1-ene-1-carbonyl-CoA; 2-Hydroxycyclohexane-1-carbonyl-CoA; 2-Oxocyclohexane-1-carbonyl-CoA; 6-Oxocyclohex-1-ene-1-carbonyl-CoA; Cyclohexane-1-carboxylate; Cyclohexane-1-carbonyl-CoA; 5-Carboxy-2-pentenoyl-CoA; (S)-5-Oxo-2,5-dihydrofuran-2-acetate; 3,4-Didehydroadipyl-CoA; 3,4-Didehydroadipyl-CoA semialdehyde; 2,3-Epoxy-2,3-dihydrobenzoyl-CoA; 2,6-Dihydroxybenzoate; cis-4-Hydroxycyclohexane-1-carboxylate; 4-Oxocyclohex-2-ene-1-carboxylate; 4-Oxocyclohex-2,5-dienecarboxylate

Modules complete in this genome:
Benzoate degradation, benzoate => catechol / methylbenzoate => methylcatechol (M00551)
Catechol ortho-cleavage, catechol => 3-oxoadipate (M00568)

Related pathways:
Glycolysis / Gluconeogenesis; Citrate cycle (TCA cycle); Tyrosine metabolism; Phenylalanine metabolism; Chlorocyclohexane and chlorobenzene degradation; Aminobenzoate degradation; Folate biosynthesis
